De Novo Triacylglycerol Biosynthesis TG(i-21:0/i-13:0/15:0) (PW166448)

Organism: Bos taurus
Category: Metabolic
Propagated by homology from PW042167

Reactions among these elements
1. Dihydroxyacetone phosphate + NADH => Glycerol 3-phosphate + NAD; catalysed by Glycerol-3-phosphate dehydrogenase [NAD(+)], cytoplasmic (GPD1)
2. Isoheneicosanoyl-CoA + Glycerol 3-phosphate => Coenzyme A + LysoPA(i-21:0/0:0); catalysed by Glycerol-3-phosphate acyltransferase (GNPAT)
3. LysoPA(i-21:0/0:0) + Isotridecanoyl-CoA => Coenzyme A + PA(i-21:0/i-13:0); catalysed by 1-Acyl-sn-glycerol-3-phosphate acyltransferase (AGPAT1)
4. PA(i-21:0/i-13:0) + Water => DG(i-21:0/i-13:0/0:0) + Phosphate; catalysed by Phosphatidate phosphatase
5. DG(i-21:0/i-13:0/0:0) + Pentadecanoyl-CoA => TG(i-21:0/i-13:0/15:0) + Coenzyme A; catalysed by Diacylglycerol O-acyltransferase

Proteins
Glycerol-3-phosphate dehydrogenase [NAD(+)], cytoplasmic (GPD1, Q5EA88)

Metabolites
Coenzyme A; DG(i-21:0/i-13:0/0:0); Dihydroxyacetone phosphate; Glycerol 3-phosphate; Hydrogen Ion; Isoheneicosanoyl-CoA; Isotridecanoyl-CoA; LysoPA(i-21:0/0:0); NAD; NADH; PA(i-21:0/i-13:0); Pentadecanoyl-CoA; Phosphate; TG(i-21:0/i-13:0/15:0); Water

Description
A triglyceride (TG, triacylglycerol, TAG, or triacylglyceride) is an ester derived from glycerol and three fatty acids. Triglycerides are the main constituents of body fat in humans and other animals, as well as vegetable fat. They are also present in the blood to enable the bidirectional transference of adipose fat and blood glucose from the liver, and are a major component of human skin oils. (Wikipedia) De novo biosynthesis of triglycerides is also known as the phosphatidic acid pathway, and it is mainly associated with the liver and adipose tissue. All membrane-localized enzymes are coloured dark green in the image. First, dihydroxyacetone phosphate (or glycerone phosphate) from glycolysis is used by the cytosolic enzyme glycerol-3-phosphate dehydrogenase [NAD(+)] to synthesize sn-glycerol 3-phosphate. Second, the mitochondrial outer membrane enzyme glycerol-3-phosphate acyltransferase esterifies an acyl-group to the sn-1 position of sn-glycerol 3-phosphate to form 1-acyl-sn-glycerol 3-phosphate (lysophosphatidic acid or LPA). The next three steps are localized to the endoplasmic reticulum membrane. The enzyme 1-acyl-sn-glycerol-3-phosphate acyltransferase converts LPA into phosphatidic acid (1,2-diacyl-sn-glycerol 3-phosphate) by esterifying an acyl-group to the sn-2 position of the glycerol backbone. Next, magnesium-dependent phosphatidate phosphatase catalyzes the conversion of phosphatidic acid into diacylglycerol. Last, the enzyme diacylglycerol O-acyltransferase synthesizes triacylglycerol from diacylglycerol and a fatty acyl-CoA.